One subsystem of phaeogem Phytophthora infestans, a genome-scale metabolic model of Phytophthora infestans: 3 reactions and 3 genes.

1. RXN-11409
   GTP + 2 hydroxyl radical => 8-oxo-GTP + H2O  (cytosol)

2. RXN-11410
   dGTP + 2 hydroxyl radical => 8-oxo-dGTP + H2O  (cytosol)

3. 8-oxo-dGTP diphosphohydrolase
   8-oxo-dGTP + H2O => H+ + 8-oxo-dGMP + diphosphate  (cytosol)
   Genes: (PITG_14174T0) or (PITG_04647T0) or (PITG_18099T0)

Genes: PITG_14174T0, PITG_04647T0, PITG_18099T0

Subsystem: 8-oxo-(d)GTP detoxification I